Transport in Streptococcus parasanguinis ATCC 15912
Subsystem of KBase model GCF_000164675.2, a genome-scale metabolic model of Streptococcus parasanguinis ATCC 15912. It holds 46 reactions and 28 genes.
The model file names no subsystems; reactions are grouped by the subsystem or pathway that their identifiers have in BiGG, VMH, KEGG or MetaCyc, so a group may be only a fragment of its pathway.

1. L-methionine R-oxide transport via ABC system (rxn05614_c0)
   H2O [cytosol] + ATP [cytosol] + L-methionine R-oxide [extracellular space] -> ADP [cytosol] + Phosphate [cytosol] + H+ [cytosol] + L-methionine R-oxide [cytosol]
   Genes: HMPREF0833_RS05335 and HMPREF0833_RS05320

2. Lead (Pb+2) ABC transporter (rxn10344_c0)
   H2O [cytosol] + ATP [cytosol] + Pb [cytosol] -> ADP [cytosol] + Phosphate [cytosol] + H+ [cytosol] + Pb [extracellular space]
   Genes: HMPREF0833_RS05865

3. oligopeptide-transporting ATPase (rxn05542_c0), EC 3.6.3.23, 3.A.1.5.-
   H2O [cytosol] + ATP [cytosol] + L-alanylglycine [extracellular space] -> ADP [cytosol] + Phosphate [cytosol] + H+ [cytosol] + L-alanylglycine [cytosol]
   Genes: HMPREF0833_RS09700 or oppC or HMPREF0833_RS09695 or (HMPREF0833_RS09680 and HMPREF0833_RS08625 and HMPREF0833_RS00795 and HMPREF0833_RS00700 and HMPREF0833_RS03660)

4. Dipeptide transport via ABC system (ala-thr) (rxn05545_c0), EC 3.A.1.5.-
   H2O [cytosol] + ATP [cytosol] + ala-L-Thr-L [extracellular space] -> ADP [cytosol] + Phosphate [cytosol] + H+ [cytosol] + ala-L-Thr-L [cytosol]
   Genes: HMPREF0833_RS09700 or oppC or HMPREF0833_RS09695 or (HMPREF0833_RS09680 and HMPREF0833_RS08625 and HMPREF0833_RS00795 and HMPREF0833_RS00700 and HMPREF0833_RS03660)

5. Dipeptide transport via ABC system (ala-glu) (rxn05541_c0), EC 3.A.1.5.-
   H2O [cytosol] + ATP [cytosol] + ala-L-glu-L [extracellular space] -> ADP [cytosol] + Phosphate [cytosol] + H+ [cytosol] + ala-L-glu-L [cytosol]
   Genes: HMPREF0833_RS09700 or oppC or HMPREF0833_RS09695 or (HMPREF0833_RS09680 and HMPREF0833_RS08625 and HMPREF0833_RS00795 and HMPREF0833_RS00700 and HMPREF0833_RS03660)

6. salicin transport via PEP:Pyr PTS (rxn05647_c0)
   Phosphoenolpyruvate [cytosol] + Salicin [extracellular space] <-> Pyruvate [cytosol] + Salicin-6P [cytosol]
   Genes: ptsP

7. Lactose transport via PEP:Pyr PTS (rxn10865_c0)
   Phosphoenolpyruvate [cytosol] + LACT [extracellular space] <-> Pyruvate [cytosol] + Lactose-6-phosphate [cytosol]
   Genes: HMPREF0833_RS03455 or HMPREF0833_RS03460 or HMPREF0833_RS03455

8. Branched chain amino acid:H+ symporter (Leucine) (rxn05243_c0)
   H+ [extracellular space] + L-Leucine [extracellular space] <-> H+ [cytosol] + L-Leucine [cytosol]
   Genes: brnQ

9. oligopeptide-transporting ATPase (rxn05539_c0), EC 3.6.3.23, 3.A.1.5.-
   H2O [cytosol] + ATP [cytosol] + Cys-Gly [extracellular space] -> ADP [cytosol] + Phosphate [cytosol] + H+ [cytosol] + Cys-Gly [cytosol]
   Genes: HMPREF0833_RS09700 or oppC or HMPREF0833_RS09695 or (HMPREF0833_RS09680 and HMPREF0833_RS08625 and HMPREF0833_RS00795 and HMPREF0833_RS00700 and HMPREF0833_RS03660)

10. oligopeptide-transporting ATPase (rxn05535_c0), EC 3.6.3.23, 3.A.1.5.-
   H2O [cytosol] + ATP [cytosol] + Gly-Met [extracellular space] -> ADP [cytosol] + Phosphate [cytosol] + H+ [cytosol] + Gly-Met [cytosol]
   Genes: HMPREF0833_RS09700 or oppC or HMPREF0833_RS09695 or (HMPREF0833_RS09680 and HMPREF0833_RS08625 and HMPREF0833_RS00795 and HMPREF0833_RS00700 and HMPREF0833_RS03660)

11. oligopeptide-transporting ATPase (rxn05533_c0), EC 3.6.3.23, 3.A.1.5.-
   H2O [cytosol] + ATP [cytosol] + ala-L-asp-L [extracellular space] -> ADP [cytosol] + Phosphate [cytosol] + H+ [cytosol] + ala-L-asp-L [cytosol]
   Genes: HMPREF0833_RS09700 or oppC or HMPREF0833_RS09695 or (HMPREF0833_RS09680 and HMPREF0833_RS08625 and HMPREF0833_RS00795 and HMPREF0833_RS00700 and HMPREF0833_RS03660)

12. Branched chain amino acid:H+ symporter (Isoleucine) (rxn05244_c0)
   H+ [extracellular space] + L-Isoleucine [extracellular space] <-> H+ [cytosol] + L-Isoleucine [cytosol]
   Genes: brnQ

13. Gly-Phe ABC transporters (rxn12850_c0), EC 3.A.1.5.-
   H2O [cytosol] + ATP [cytosol] + Gly-Phe [extracellular space] -> ADP [cytosol] + Phosphate [cytosol] + H+ [cytosol] + Gly-Phe [cytosol]
   Genes: HMPREF0833_RS09700 or oppC or HMPREF0833_RS09695 or (HMPREF0833_RS09680 and HMPREF0833_RS08625 and HMPREF0833_RS00795 and HMPREF0833_RS00700 and HMPREF0833_RS03660)

14. Gly-Cys ABC transporters (rxn12848_c0), EC 3.A.1.5.-
   H2O [cytosol] + ATP [cytosol] + Gly-Cys [extracellular space] -> ADP [cytosol] + Phosphate [cytosol] + H+ [cytosol] + Gly-Cys [cytosol]
   Genes: HMPREF0833_RS09700 or oppC or HMPREF0833_RS09695 or (HMPREF0833_RS09680 and HMPREF0833_RS08625 and HMPREF0833_RS00795 and HMPREF0833_RS00700 and HMPREF0833_RS03660)

15. Xanthine ion-coupled transport (rxn05202_c0), EC 2.A.40.-.-
   H+ [extracellular space] + XAN [extracellular space] <-> H+ [cytosol] + XAN [cytosol]
   Genes: HMPREF0833_RS02460

16. oligopeptide-transporting ATPase (rxn05547_c0), EC 3.6.3.23, 3.A.1.5.-
   H2O [cytosol] + ATP [cytosol] + Gly-Gln [extracellular space] -> ADP [cytosol] + Phosphate [cytosol] + H+ [cytosol] + Gly-Gln [cytosol]
   Genes: HMPREF0833_RS09700 or oppC or HMPREF0833_RS09695 or (HMPREF0833_RS09680 and HMPREF0833_RS08625 and HMPREF0833_RS00795 and HMPREF0833_RS00700 and HMPREF0833_RS03660)

17. riboflavin transport in via proton symport (rxn05645_c0)
   H+ [extracellular space] + Riboflavin [extracellular space] <-> H+ [cytosol] + Riboflavin [cytosol]
   Genes: HMPREF0833_RS05025

18. ZN2t4 (rxn05315_c0)
   Zn2+ [cytosol] + H+ [extracellular space] + K+ [extracellular space] <-> Zn2+ [extracellular space] + H+ [cytosol] + K+ [cytosol]
   Genes: HMPREF0833_RS05765

19. Gly-Try ABC transporters (rxn12851_c0), EC 3.A.1.5.-
   H2O [cytosol] + ATP [cytosol] + Gly-Tyr [extracellular space] -> ADP [cytosol] + Phosphate [cytosol] + H+ [cytosol] + Gly-Tyr [cytosol]
   Genes: HMPREF0833_RS09700 or oppC or HMPREF0833_RS09695 or (HMPREF0833_RS09680 and HMPREF0833_RS08625 and HMPREF0833_RS00795 and HMPREF0833_RS00700 and HMPREF0833_RS03660)

20. Proton sodium antiport (rxn05209_c0)
   H+ [cytosol] + Na+ [extracellular space] <-> H+ [extracellular space] + Na+ [cytosol]
   Genes: HMPREF0833_RS05000 or HMPREF0833_RS05000

21. cobalt transport in/out via permease (no H+) (rxn10474_c0)
   Co2+ [cytosol] <-> Co2+ [extracellular space]
   Genes: HMPREF0833_RS05540 and HMPREF0833_RS00870

22. L-methionine S-oxide transport via ABC system (rxn05613_c0)
   H2O [cytosol] + ATP [cytosol] + L-Methionine S-oxide [extracellular space] -> ADP [cytosol] + Phosphate [cytosol] + H+ [cytosol] + L-Methionine S-oxide [cytosol]
   Genes: HMPREF0833_RS05335 and HMPREF0833_RS05320

23. chlorideion transport out via diffusion (rxn10473_c0)
   Cl- [cytosol] <-> Cl- [extracellular space]
   Genes: HMPREF0833_RS01990 and HMPREF0833_RS02075

24. oligopeptide-transporting ATPase (rxn05544_c0), EC 3.6.3.23, 3.A.1.5.-
   H2O [cytosol] + ATP [cytosol] + Ala-Leu [extracellular space] -> ADP [cytosol] + Phosphate [cytosol] + H+ [cytosol] + Ala-Leu [cytosol]
   Genes: HMPREF0833_RS09700 or oppC or HMPREF0833_RS09695 or (HMPREF0833_RS09680 and HMPREF0833_RS08625 and HMPREF0833_RS00795 and HMPREF0833_RS00700 and HMPREF0833_RS03660)

25. cadminum transport out via antiport (rxn05517_c0)
   H+ [extracellular space] + K+ [extracellular space] + Cd2+ [cytosol] <-> H+ [cytosol] + K+ [cytosol] + Cd2+ [extracellular space]
   Genes: HMPREF0833_RS05765

26. oligopeptide-transporting ATPase (rxn05537_c0), EC 3.6.3.23
   H2O [cytosol] + ATP [cytosol] + gly-asp-L [extracellular space] -> ADP [cytosol] + Phosphate [cytosol] + H+ [cytosol] + gly-asp-L [cytosol]
   Genes: HMPREF0833_RS09700 or oppC or HMPREF0833_RS09695 or (HMPREF0833_RS09680 and HMPREF0833_RS08625 and HMPREF0833_RS00795 and HMPREF0833_RS00700 and HMPREF0833_RS03660)

27. Dipeptide transport via ABC system (gly-pro-L) (rxn05538_c0), EC 3.A.1.5.-
   H2O [cytosol] + ATP [cytosol] + gly-pro-L [extracellular space] -> ADP [cytosol] + Phosphate [cytosol] + H+ [cytosol] + gly-pro-L [cytosol]
   Genes: HMPREF0833_RS09700 or oppC or HMPREF0833_RS09695 or (HMPREF0833_RS09680 and HMPREF0833_RS08625 and HMPREF0833_RS00795 and HMPREF0833_RS00700 and HMPREF0833_RS03660)

28. Gly-Leu ABC transporters (rxn12849_c0), EC 3.A.1.5.-
   H2O [cytosol] + ATP [cytosol] + Gly-Leu [extracellular space] -> ADP [cytosol] + Phosphate [cytosol] + H+ [cytosol] + Gly-Leu [cytosol]
   Genes: HMPREF0833_RS09700 or oppC or HMPREF0833_RS09695 or (HMPREF0833_RS09680 and HMPREF0833_RS08625 and HMPREF0833_RS00795 and HMPREF0833_RS00700 and HMPREF0833_RS03660)

29. Biotin ABC transporter (rxn05223_c0)
   H2O [cytosol] + ATP [cytosol] + BIOT [extracellular space] -> ADP [cytosol] + Phosphate [cytosol] + H+ [cytosol] + BIOT [cytosol]
   Genes: HMPREF0833_RS01435

30. ABC-type manganese permease complex (rxn05149_c0), EC 3.6.3.35, 3.A.1.15.-, 7.2.2.c
   H2O [cytosol] + ATP [cytosol] + Mn2+ [extracellular space] -> ADP [cytosol] + Phosphate [cytosol] + Mn2+ [cytosol] + H+ [cytosol]
   Genes: HMPREF0833_RS08560 and fimA and HMPREF0833_RS08565

31. O2 transport via diffusion (rxn05468_c0)
   O2 [extracellular space] <-> O2 [cytosol]

32. Dipeptide transport via ABC system (gly-glu) (rxn05534_c0)
   H2O [cytosol] + ATP [cytosol] + gly-glu-L [extracellular space] -> ADP [cytosol] + Phosphate [cytosol] + H+ [cytosol] + gly-glu-L [cytosol]
   Genes: HMPREF0833_RS09700 or oppC or HMPREF0833_RS09695 or (HMPREF0833_RS09680 and HMPREF0833_RS08625 and HMPREF0833_RS00795 and HMPREF0833_RS00700 and HMPREF0833_RS03660)

33. L-valine transport in via proton symport (rxn05669_c0)
   H+ [extracellular space] + L-Valine [extracellular space] <-> H+ [cytosol] + L-Valine [cytosol]
   Genes: brnQ

34. oligopeptide-transporting ATPase (rxn05540_c0), EC 3.6.3.23, 3.A.1.5.-
   H2O [cytosol] + ATP [cytosol] + Ala-Gln [extracellular space] -> ADP [cytosol] + Phosphate [cytosol] + H+ [cytosol] + Ala-Gln [cytosol]
   Genes: HMPREF0833_RS09700 or oppC or HMPREF0833_RS09695 or (HMPREF0833_RS09680 and HMPREF0833_RS08625 and HMPREF0833_RS00795 and HMPREF0833_RS00700 and HMPREF0833_RS03660)

35. Uracil permease (rxn05197_c0), EC 2.A.40.-.-
   H+ [extracellular space] + Uracil [extracellular space] <-> H+ [cytosol] + Uracil [cytosol]
   Genes: HMPREF0833_RS07785

36. Dipeptide transport via ABC system (met-ala) (rxn05536_c0), EC 3.A.1.5.-
   H2O [cytosol] + ATP [cytosol] + met-L-ala-L [extracellular space] -> ADP [cytosol] + Phosphate [cytosol] + H+ [cytosol] + met-L-ala-L [cytosol]
   Genes: HMPREF0833_RS09700 or oppC or HMPREF0833_RS09695 or (HMPREF0833_RS09680 and HMPREF0833_RS08625 and HMPREF0833_RS00795 and HMPREF0833_RS00700 and HMPREF0833_RS03660)

37. Dipeptide transport via ABC system (gly-asn) (rxn05546_c0), EC 3.A.1.5.-
   H2O [cytosol] + ATP [cytosol] + gly-asn-L [extracellular space] -> ADP [cytosol] + Phosphate [cytosol] + H+ [cytosol] + gly-asn-L [cytosol]
   Genes: HMPREF0833_RS09700 or oppC or HMPREF0833_RS09695 or (HMPREF0833_RS09680 and HMPREF0833_RS08625 and HMPREF0833_RS00795 and HMPREF0833_RS00700 and HMPREF0833_RS03660)

38. oligopeptide-transporting ATPase (rxn05543_c0), EC 3.6.3.23, 3.A.1.5.-
   H2O [cytosol] + ATP [cytosol] + Ala-His [extracellular space] -> ADP [cytosol] + Phosphate [cytosol] + H+ [cytosol] + Ala-His [cytosol]
   Genes: HMPREF0833_RS09700 or oppC or HMPREF0833_RS09695 or (HMPREF0833_RS09680 and HMPREF0833_RS08625 and HMPREF0833_RS00795 and HMPREF0833_RS00700 and HMPREF0833_RS03660)

39. CO2 transporter via diffusion (rxn05467_c0)
   CO2 [extracellular space] <-> CO2 [cytosol]

40. Glycoaldehydye reversible transport (rxn09680_c0)
   Glycolaldehyde [cytosol] -> Glycolaldehyde [extracellular space]

41. sulfate transport in via proton symport (rxn05651_c0), EC 2.A.53.-.-
   Sulfate [extracellular space] + H+ [extracellular space] -> Sulfate [cytosol] + H+ [cytosol]

42. Ammonia transport via diffusion (rxn05466_c0)
   NH3 [extracellular space] -> NH3 [cytosol]

43. Copper transport via ABC system (rxn10481_c0)
   H2O [cytosol] + ATP [cytosol] + Cu2+ [extracellular space] -> ADP [cytosol] + Phosphate [cytosol] + Cu2+ [cytosol] + H+ [cytosol]
   Genes: HMPREF0833_RS05865

44. Copper-transporting ATPase (rxn05528_c0), EC 3.6.3.-, 3.6.3.4, 3.A.3.-.-
   H2O [cytosol] + ATP [cytosol] + Cu2+ [cytosol] -> ADP [cytosol] + Phosphate [cytosol] + Cu2+ [extracellular space] + H+ [cytosol]
   Genes: HMPREF0833_RS05865

45. Mg2+-importing ATPase (rxn10571_c0), EC 3.6.3.2, 7.2.2.m
   H2O [cytosol] + ATP [cytosol] + Mg [extracellular space] -> ADP [cytosol] + Phosphate [cytosol] + H+ [cytosol] + Mg [cytosol]

46. magnesium transport in/out via permease (no H+) (rxn05616_c0), EC 1.A.35.-.-
   Mg [cytosol] <-> Mg [extracellular space]
   Genes: HMPREF0833_RS05540 and HMPREF0833_RS00870

Genes: HMPREF0833_RS05335, HMPREF0833_RS05320, HMPREF0833_RS05865, HMPREF0833_RS09700, oppC, HMPREF0833_RS09695, HMPREF0833_RS09680, HMPREF0833_RS08625, HMPREF0833_RS00795, HMPREF0833_RS00700, HMPREF0833_RS03660, ptsP, brnQ, HMPREF0833_RS03455, HMPREF0833_RS03460, HMPREF0833_RS02460, HMPREF0833_RS05025, HMPREF0833_RS05765, HMPREF0833_RS05000, HMPREF0833_RS05540, HMPREF0833_RS00870, HMPREF0833_RS01990, HMPREF0833_RS02075, HMPREF0833_RS01435, HMPREF0833_RS08560, fimA, HMPREF0833_RS08565, HMPREF0833_RS07785